blankName (saracardoso/Metabolic_Models): Protein assembly
Organism: Homo sapiens
24 reactions and 13 genes.

- 1827 ATP + 13 glycyl-tRNA(gly) + 1828 H2O + 63 L-alanyl-tRNA(ala) + 27 L-arginyl-tRNA(arg) + 17 L-asparaginyl-tRNA(asn) + 36 L-aspartyl-tRNA(asp) + 35 L-cysteinyl-tRNA(cys) + 20 L-glutaminyl-tRNA(gln) + 62 L-glutamyl-tRNA(glu) + 16 L-histidyl-tRNA(his) + 9 L-isoleucyl-tRNA(ile) + 64 L-leucyl-tRNA(leu) + 60 L-lysyl-tRNA(lys) + 7 L-methionyl-tRNA(met) + 35 L-phenylalanyl-tRNA(phe) + 24 L-prolyl-tRNA(pro) + 28 L-seryl-tRNA(ser) + 29 L-threonyl-tRNA(thr) + 2 L-tryptophanyl-tRNA(trp) + 19 L-tyrosyl-tRNA(tyr) + 43 L-valyl-tRNA(val) → 1827 ADP + albumin + 2425 H+ + 1827 Pi + 63 tRNA(ala) + 27 tRNA(arg) + 17 tRNA(asn) + 36 tRNA(asp) + 35 tRNA(cys) + 20 tRNA(gln) + 62 tRNA(glu) + 13 tRNA(gly) + 16 tRNA(his) + 9 tRNA(ile) + 64 tRNA(leu) + 60 tRNA(lys) + 7 tRNA(met) + 35 tRNA(phe) + 24 tRNA(pro) + 28 tRNA(ser) + 29 tRNA(thr) + 2 tRNA(trp) + 19 tRNA(tyr) + 43 tRNA(val) in the cytosol. MAR05151, encoded by ALB. Closed in the default model.
- 1269 ATP + 16 glycyl-tRNA(gly) + 1270 H2O + 34 L-alanyl-tRNA(ala) + 16 L-arginyl-tRNA(arg) + 19 L-asparaginyl-tRNA(asn) + 25 L-aspartyl-tRNA(asp) + 3 L-cysteinyl-tRNA(cys) + 17 L-glutaminyl-tRNA(gln) + 29 L-glutamyl-tRNA(glu) + 9 L-histidyl-tRNA(his) + 20 L-isoleucyl-tRNA(ile) + 59 L-leucyl-tRNA(leu) + 26 L-lysyl-tRNA(lys) + 14 L-methionyl-tRNA(met) + 25 L-phenylalanyl-tRNA(phe) + 16 L-prolyl-tRNA(pro) + 30 L-seryl-tRNA(ser) + 29 L-threonyl-tRNA(thr) + 3 L-tryptophanyl-tRNA(trp) + 9 L-tyrosyl-tRNA(tyr) + 24 L-valyl-tRNA(val) → 1269 ADP + antichymotrypsin + 1680 H+ + 1269 Pi + 34 tRNA(ala) + 16 tRNA(arg) + 19 tRNA(asn) + 25 tRNA(asp) + 3 tRNA(cys) + 17 tRNA(gln) + 29 tRNA(glu) + 16 tRNA(gly) + 9 tRNA(his) + 20 tRNA(ile) + 59 tRNA(leu) + 26 tRNA(lys) + 14 tRNA(met) + 25 tRNA(phe) + 16 tRNA(pro) + 30 tRNA(ser) + 29 tRNA(thr) + 3 tRNA(trp) + 9 tRNA(tyr) + 24 tRNA(val) in the cytosol. MAR05152, encoded by SERPINA3. Closed in the default model.
- 1254 ATP + 24 glycyl-tRNA(gly) + 1255 H2O + 26 L-alanyl-tRNA(ala) + 7 L-arginyl-tRNA(arg) + 19 L-asparaginyl-tRNA(asn) + 24 L-aspartyl-tRNA(asp) + 3 L-cysteinyl-tRNA(cys) + 18 L-glutaminyl-tRNA(gln) + 32 L-glutamyl-tRNA(glu) + 13 L-histidyl-tRNA(his) + 20 L-isoleucyl-tRNA(ile) + 51 L-leucyl-tRNA(leu) + 34 L-lysyl-tRNA(lys) + 10 L-methionyl-tRNA(met) + 27 L-phenylalanyl-tRNA(phe) + 19 L-prolyl-tRNA(pro) + 25 L-seryl-tRNA(ser) + 30 L-threonyl-tRNA(thr) + 3 L-tryptophanyl-tRNA(trp) + 6 L-tyrosyl-tRNA(tyr) + 27 L-valyl-tRNA(val) → 1254 ADP + antitrypsin + 1657 H+ + 1254 Pi + 26 tRNA(ala) + 7 tRNA(arg) + 19 tRNA(asn) + 24 tRNA(asp) + 3 tRNA(cys) + 18 tRNA(gln) + 32 tRNA(glu) + 24 tRNA(gly) + 13 tRNA(his) + 20 tRNA(ile) + 51 tRNA(leu) + 34 tRNA(lys) + 10 tRNA(met) + 27 tRNA(phe) + 19 tRNA(pro) + 25 tRNA(ser) + 30 tRNA(thr) + 3 tRNA(trp) + 6 tRNA(tyr) + 27 tRNA(val) in the cytosol. MAR05153, encoded by SERPINA1. Closed in the default model.
- 13683 ATP + 207 glycyl-tRNA(gly) + 13684 H2O + 275 L-alanyl-tRNA(ala) + 150 L-arginyl-tRNA(arg) + 247 L-asparaginyl-tRNA(asn) + 233 L-aspartyl-tRNA(asp) + 25 L-cysteinyl-tRNA(cys) + 230 L-glutaminyl-tRNA(gln) + 298 L-glutamyl-tRNA(glu) + 115 L-histidyl-tRNA(his) + 285 L-isoleucyl-tRNA(ile) + 533 L-leucyl-tRNA(leu) + 357 L-lysyl-tRNA(lys) + 79 L-methionyl-tRNA(met) + 224 L-phenylalanyl-tRNA(phe) + 171 L-prolyl-tRNA(pro) + 392 L-seryl-tRNA(ser) + 300 L-threonyl-tRNA(thr) + 37 L-tryptophanyl-tRNA(trp) + 151 L-tyrosyl-tRNA(tyr) + 252 L-valyl-tRNA(val) → 13683 ADP + apoB100 + 18220 H+ + 13683 Pi + 275 tRNA(ala) + 150 tRNA(arg) + 247 tRNA(asn) + 233 tRNA(asp) + 25 tRNA(cys) + 230 tRNA(gln) + 298 tRNA(glu) + 207 tRNA(gly) + 115 tRNA(his) + 285 tRNA(ile) + 533 tRNA(leu) + 357 tRNA(lys) + 79 tRNA(met) + 224 tRNA(phe) + 171 tRNA(pro) + 392 tRNA(ser) + 300 tRNA(thr) + 37 tRNA(trp) + 151 tRNA(tyr) + 252 tRNA(val) in the cytosol. MAR05154, encoded by APOB. Closed in the default model.
- 372 ATP + 6 glycyl-tRNA(gly) + 373 H2O + 11 L-alanyl-tRNA(ala) + 9 L-arginyl-tRNA(arg) + L-asparaginyl-tRNA(asn) + 8 L-aspartyl-tRNA(asp) + 2 L-cysteinyl-tRNA(cys) + 7 L-glutaminyl-tRNA(gln) + 5 L-glutamyl-tRNA(glu) + L-histidyl-tRNA(his) + 4 L-isoleucyl-tRNA(ile) + 20 L-leucyl-tRNA(leu) + 4 L-lysyl-tRNA(lys) + 5 L-methionyl-tRNA(met) + 3 L-phenylalanyl-tRNA(phe) + 9 L-prolyl-tRNA(pro) + 8 L-seryl-tRNA(ser) + 6 L-threonyl-tRNA(thr) + 4 L-tyrosyl-tRNA(tyr) + 11 L-valyl-tRNA(val) → 372 ADP + apo-[ACP] + 496 H+ + 372 Pi + 11 tRNA(ala) + 9 tRNA(arg) + tRNA(asn) + 8 tRNA(asp) + 2 tRNA(cys) + 7 tRNA(gln) + 5 tRNA(glu) + 6 tRNA(gly) + tRNA(his) + 4 tRNA(ile) + 20 tRNA(leu) + 4 tRNA(lys) + 5 tRNA(met) + 3 tRNA(phe) + 9 tRNA(pro) + 8 tRNA(ser) + 6 tRNA(thr) + 4 tRNA(tyr) + 11 tRNA(val) in the cytosol. MAR05155, no gene assigned. Closed in the default model.
- 261 ATP + 3 glycyl-tRNA(gly) + 262 H2O + 3 L-alanyl-tRNA(ala) + L-arginyl-tRNA(arg) + L-asparaginyl-tRNA(asn) + 13 L-aspartyl-tRNA(asp) + L-cysteinyl-tRNA(cys) + 3 L-glutaminyl-tRNA(gln) + 9 L-glutamyl-tRNA(glu) + L-histidyl-tRNA(his) + 8 L-isoleucyl-tRNA(ile) + 10 L-leucyl-tRNA(leu) + 7 L-lysyl-tRNA(lys) + 5 L-methionyl-tRNA(met) + 3 L-phenylalanyl-tRNA(phe) + 5 L-prolyl-tRNA(pro) + 3 L-seryl-tRNA(ser) + L-threonyl-tRNA(thr) + 4 L-tyrosyl-tRNA(tyr) + 6 L-valyl-tRNA(val) → 261 ADP + 334 H+ + mitoApo-[ACP] + 261 Pi + 3 tRNA(ala) + tRNA(arg) + tRNA(asn) + 13 tRNA(asp) + tRNA(cys) + 3 tRNA(gln) + 9 tRNA(glu) + 3 tRNA(gly) + tRNA(his) + 8 tRNA(ile) + 10 tRNA(leu) + 7 tRNA(lys) + 5 tRNA(met) + 3 tRNA(phe) + 5 tRNA(pro) + 3 tRNA(ser) + tRNA(thr) + 4 tRNA(tyr) + 6 tRNA(val) in the cytosol. MAR05156, no gene assigned. Closed in the default model.
- 249 ATP + 3 glycyl-tRNA(gly) + 250 H2O + 5 L-alanyl-tRNA(ala) + 4 L-arginyl-tRNA(arg) + L-asparaginyl-tRNA(asn) + 4 L-aspartyl-tRNA(asp) + 3 L-glutaminyl-tRNA(gln) + 8 L-glutamyl-tRNA(glu) + 4 L-isoleucyl-tRNA(ile) + 12 L-leucyl-tRNA(leu) + 9 L-lysyl-tRNA(lys) + 2 L-methionyl-tRNA(met) + 4 L-phenylalanyl-tRNA(phe) + 4 L-prolyl-tRNA(pro) + 9 L-seryl-tRNA(ser) + 3 L-threonyl-tRNA(thr) + L-tryptophanyl-tRNA(trp) + 7 L-valyl-tRNA(val) → 249 ADP + apoC1 + 333 H+ + 249 Pi + 5 tRNA(ala) + 4 tRNA(arg) + tRNA(asn) + 4 tRNA(asp) + 3 tRNA(gln) + 8 tRNA(glu) + 3 tRNA(gly) + 4 tRNA(ile) + 12 tRNA(leu) + 9 tRNA(lys) + 2 tRNA(met) + 4 tRNA(phe) + 4 tRNA(pro) + 9 tRNA(ser) + 3 tRNA(thr) + tRNA(trp) + 7 tRNA(val) in the cytosol. MAR05157, encoded by APOC1. Closed in the default model.
- 303 ATP + 5 glycyl-tRNA(gly) + 304 H2O + 7 L-alanyl-tRNA(ala) + 2 L-arginyl-tRNA(arg) + L-asparaginyl-tRNA(asn) + 4 L-aspartyl-tRNA(asp) + 8 L-glutaminyl-tRNA(gln) + 8 L-glutamyl-tRNA(glu) + L-isoleucyl-tRNA(ile) + 15 L-leucyl-tRNA(leu) + 6 L-lysyl-tRNA(lys) + 3 L-methionyl-tRNA(met) + 4 L-phenylalanyl-tRNA(phe) + 5 L-prolyl-tRNA(pro) + 9 L-seryl-tRNA(ser) + 10 L-threonyl-tRNA(thr) + L-tryptophanyl-tRNA(trp) + 5 L-tyrosyl-tRNA(tyr) + 7 L-valyl-tRNA(val) → 303 ADP + apoC2 + 400 H+ + 303 Pi + 7 tRNA(ala) + 2 tRNA(arg) + tRNA(asn) + 4 tRNA(asp) + 8 tRNA(gln) + 8 tRNA(glu) + 5 tRNA(gly) + tRNA(ile) + 15 tRNA(leu) + 6 tRNA(lys) + 3 tRNA(met) + 4 tRNA(phe) + 5 tRNA(pro) + 9 tRNA(ser) + 10 tRNA(thr) + tRNA(trp) + 5 tRNA(tyr) + 7 tRNA(val) in the cytosol. MAR05158, encoded by APOC2. Closed in the default model.
- 297 ATP + 3 glycyl-tRNA(gly) + 298 H2O + 15 L-alanyl-tRNA(ala) + 4 L-arginyl-tRNA(arg) + 7 L-aspartyl-tRNA(asp) + 6 L-glutaminyl-tRNA(gln) + 5 L-glutamyl-tRNA(glu) + L-histidyl-tRNA(his) + 11 L-leucyl-tRNA(leu) + 6 L-lysyl-tRNA(lys) + 3 L-methionyl-tRNA(met) + 4 L-phenylalanyl-tRNA(phe) + 3 L-prolyl-tRNA(pro) + 12 L-seryl-tRNA(ser) + 5 L-threonyl-tRNA(thr) + 3 L-tryptophanyl-tRNA(trp) + 2 L-tyrosyl-tRNA(tyr) + 9 L-valyl-tRNA(val) → 297 ADP + apoC3 + 394 H+ + 297 Pi + 15 tRNA(ala) + 4 tRNA(arg) + 7 tRNA(asp) + 6 tRNA(gln) + 5 tRNA(glu) + 3 tRNA(gly) + tRNA(his) + 11 tRNA(leu) + 6 tRNA(lys) + 3 tRNA(met) + 4 tRNA(phe) + 3 tRNA(pro) + 12 tRNA(ser) + 5 tRNA(thr) + 3 tRNA(trp) + 2 tRNA(tyr) + 9 tRNA(val) in the cytosol. MAR05159, encoded by APOC3. Closed in the default model.
- 8022 ATP + 262 glycyl-tRNA(gly) + 8023 H2O + 134 L-alanyl-tRNA(ala) + 134 L-arginyl-tRNA(arg) + 138 L-asparaginyl-tRNA(asn) + 176 L-aspartyl-tRNA(asp) + 48 L-cysteinyl-tRNA(cys) + 110 L-glutaminyl-tRNA(gln) + 186 L-glutamyl-tRNA(glu) + 62 L-histidyl-tRNA(his) + 104 L-isoleucyl-tRNA(ile) + 166 L-leucyl-tRNA(leu) + 154 L-lysyl-tRNA(lys) + 48 L-methionyl-tRNA(met) + 98 L-phenylalanyl-tRNA(phe) + 114 L-prolyl-tRNA(pro) + 278 L-seryl-tRNA(ser) + 182 L-threonyl-tRNA(thr) + 60 L-tryptophanyl-tRNA(trp) + 98 L-tyrosyl-tRNA(tyr) + 122 L-valyl-tRNA(val) → 8022 ADP + fibrinogen + 10622 H+ + 8022 Pi + 134 tRNA(ala) + 134 tRNA(arg) + 138 tRNA(asn) + 176 tRNA(asp) + 48 tRNA(cys) + 110 tRNA(gln) + 186 tRNA(glu) + 262 tRNA(gly) + 62 tRNA(his) + 104 tRNA(ile) + 166 tRNA(leu) + 154 tRNA(lys) + 48 tRNA(met) + 98 tRNA(phe) + 114 tRNA(pro) + 278 tRNA(ser) + 182 tRNA(thr) + 60 tRNA(trp) + 98 tRNA(tyr) + 122 tRNA(val) in the cytosol. MAR05160, encoded by FGA. Closed in the default model.
- 1218 ATP + 31 glycyl-tRNA(gly) + 1219 H2O + 30 L-alanyl-tRNA(ala) + 9 L-arginyl-tRNA(arg) + 21 L-asparaginyl-tRNA(asn) + 25 L-aspartyl-tRNA(asp) + 12 L-cysteinyl-tRNA(cys) + 17 L-glutaminyl-tRNA(gln) + 25 L-glutamyl-tRNA(glu) + 13 L-histidyl-tRNA(his) + 18 L-isoleucyl-tRNA(ile) + 31 L-leucyl-tRNA(leu) + 35 L-lysyl-tRNA(lys) + 5 L-methionyl-tRNA(met) + 8 L-phenylalanyl-tRNA(phe) + 21 L-prolyl-tRNA(pro) + 18 L-seryl-tRNA(ser) + 22 L-threonyl-tRNA(thr) + 8 L-tryptophanyl-tRNA(trp) + 21 L-tyrosyl-tRNA(tyr) + 36 L-valyl-tRNA(val) → 1218 ADP + 1618 H+ + haptoglobin + 1218 Pi + 30 tRNA(ala) + 9 tRNA(arg) + 21 tRNA(asn) + 25 tRNA(asp) + 12 tRNA(cys) + 17 tRNA(gln) + 25 tRNA(glu) + 31 tRNA(gly) + 13 tRNA(his) + 18 tRNA(ile) + 31 tRNA(leu) + 35 tRNA(lys) + 5 tRNA(met) + 8 tRNA(phe) + 21 tRNA(pro) + 18 tRNA(ser) + 22 tRNA(thr) + 8 tRNA(trp) + 21 tRNA(tyr) + 36 tRNA(val) in the cytosol. MAR05161, no gene assigned. Closed in the default model.
- 2430 ATP + 62 glycyl-tRNA(gly) + 2431 H2O + 37 L-alanyl-tRNA(ala) + 42 L-arginyl-tRNA(arg) + 40 L-asparaginyl-tRNA(asn) + 36 L-aspartyl-tRNA(asp) + 48 L-cysteinyl-tRNA(cys) + 31 L-glutaminyl-tRNA(gln) + 56 L-glutamyl-tRNA(glu) + 24 L-histidyl-tRNA(his) + 22 L-isoleucyl-tRNA(ile) + 48 L-leucyl-tRNA(leu) + 49 L-lysyl-tRNA(lys) + 11 L-methionyl-tRNA(met) + 21 L-phenylalanyl-tRNA(phe) + 69 L-prolyl-tRNA(pro) + 56 L-seryl-tRNA(ser) + 61 L-threonyl-tRNA(thr) + 19 L-tryptophanyl-tRNA(trp) + 30 L-tyrosyl-tRNA(tyr) + 48 L-valyl-tRNA(val) → 2430 ADP + 3239 H+ + 2430 Pi + plasminogen + 37 tRNA(ala) + 42 tRNA(arg) + 40 tRNA(asn) + 36 tRNA(asp) + 48 tRNA(cys) + 31 tRNA(gln) + 56 tRNA(glu) + 62 tRNA(gly) + 24 tRNA(his) + 22 tRNA(ile) + 48 tRNA(leu) + 49 tRNA(lys) + 11 tRNA(met) + 21 tRNA(phe) + 69 tRNA(pro) + 56 tRNA(ser) + 61 tRNA(thr) + 19 tRNA(trp) + 30 tRNA(tyr) + 48 tRNA(val) in the cytosol. MAR05162, encoded by PLG. Closed in the default model.
- 1866 ATP + 49 glycyl-tRNA(gly) + 1867 H2O + 42 L-alanyl-tRNA(ala) + 44 L-arginyl-tRNA(arg) + 25 L-asparaginyl-tRNA(asn) + 35 L-aspartyl-tRNA(asp) + 26 L-cysteinyl-tRNA(cys) + 26 L-glutaminyl-tRNA(gln) + 51 L-glutamyl-tRNA(glu) + 13 L-histidyl-tRNA(his) + 22 L-isoleucyl-tRNA(ile) + 51 L-leucyl-tRNA(leu) + 29 L-lysyl-tRNA(lys) + 9 L-methionyl-tRNA(met) + 21 L-phenylalanyl-tRNA(phe) + 33 L-prolyl-tRNA(pro) + 38 L-seryl-tRNA(ser) + 36 L-threonyl-tRNA(thr) + 14 L-tryptophanyl-tRNA(trp) + 21 L-tyrosyl-tRNA(tyr) + 37 L-valyl-tRNA(val) → 1866 ADP + 2475 H+ + 1866 Pi + prothrombin + 42 tRNA(ala) + 44 tRNA(arg) + 25 tRNA(asn) + 35 tRNA(asp) + 26 tRNA(cys) + 26 tRNA(gln) + 51 tRNA(glu) + 49 tRNA(gly) + 13 tRNA(his) + 22 tRNA(ile) + 51 tRNA(leu) + 29 tRNA(lys) + 9 tRNA(met) + 21 tRNA(phe) + 33 tRNA(pro) + 38 tRNA(ser) + 36 tRNA(thr) + 14 tRNA(trp) + 21 tRNA(tyr) + 37 tRNA(val) in the cytosol. MAR05163, encoded by F2. Closed in the default model.
- 2094 ATP + 52 glycyl-tRNA(gly) + 2095 H2O + 61 L-alanyl-tRNA(ala) + 27 L-arginyl-tRNA(arg) + 34 L-asparaginyl-tRNA(asn) + 45 L-aspartyl-tRNA(asp) + 40 L-cysteinyl-tRNA(cys) + 17 L-glutaminyl-tRNA(gln) + 42 L-glutamyl-tRNA(glu) + 19 L-histidyl-tRNA(his) + 15 L-isoleucyl-tRNA(ile) + 65 L-leucyl-tRNA(leu) + 58 L-lysyl-tRNA(lys) + 10 L-methionyl-tRNA(met) + 28 L-phenylalanyl-tRNA(phe) + 32 L-prolyl-tRNA(pro) + 41 L-seryl-tRNA(ser) + 30 L-threonyl-tRNA(thr) + 8 L-tryptophanyl-tRNA(trp) + 26 L-tyrosyl-tRNA(tyr) + 48 L-valyl-tRNA(val) → MAM00186c + 2094 ADP + 2790 H+ + 2094 Pi + 61 tRNA(ala) + 27 tRNA(arg) + 34 tRNA(asn) + 45 tRNA(asp) + 40 tRNA(cys) + 17 tRNA(gln) + 42 tRNA(glu) + 52 tRNA(gly) + 19 tRNA(his) + 15 tRNA(ile) + 65 tRNA(leu) + 58 tRNA(lys) + 10 tRNA(met) + 28 tRNA(phe) + 32 tRNA(pro) + 41 tRNA(ser) + 30 tRNA(thr) + 8 tRNA(trp) + 26 tRNA(tyr) + 48 tRNA(val) in the cytosol. MAR05164, encoded by TFRC. Closed in the default model.
- 951 ATP + 18 glycyl-tRNA(gly) + 952 H2O + 39 L-alanyl-tRNA(ala) + 34 L-arginyl-tRNA(arg) + L-asparaginyl-tRNA(asn) + 11 L-aspartyl-tRNA(asp) + 2 L-cysteinyl-tRNA(cys) + 32 L-glutaminyl-tRNA(gln) + 40 L-glutamyl-tRNA(glu) + 2 L-histidyl-tRNA(his) + 2 L-isoleucyl-tRNA(ile) + 41 L-leucyl-tRNA(leu) + 13 L-lysyl-tRNA(lys) + 8 L-methionyl-tRNA(met) + 4 L-phenylalanyl-tRNA(phe) + 8 L-prolyl-tRNA(pro) + 14 L-seryl-tRNA(ser) + 12 L-threonyl-tRNA(thr) + 8 L-tryptophanyl-tRNA(trp) + 4 L-tyrosyl-tRNA(tyr) + 24 L-valyl-tRNA(val) → 951 ADP + apoE + 1264 H+ + 951 Pi + 39 tRNA(ala) + 34 tRNA(arg) + tRNA(asn) + 11 tRNA(asp) + 2 tRNA(cys) + 32 tRNA(gln) + 40 tRNA(glu) + 18 tRNA(gly) + 2 tRNA(his) + 2 tRNA(ile) + 41 tRNA(leu) + 13 tRNA(lys) + 8 tRNA(met) + 4 tRNA(phe) + 8 tRNA(pro) + 14 tRNA(ser) + 12 tRNA(thr) + 8 tRNA(trp) + 4 tRNA(tyr) + 24 tRNA(val) in the cytosol. MAR05165, encoded by APOE. Closed in the default model.
- 801 ATP + 11 glycyl-tRNA(gly) + 802 H2O + 23 L-alanyl-tRNA(ala) + 17 L-arginyl-tRNA(arg) + 5 L-asparaginyl-tRNA(asn) + 16 L-aspartyl-tRNA(asp) + 19 L-glutaminyl-tRNA(gln) + 30 L-glutamyl-tRNA(glu) + 6 L-histidyl-tRNA(his) + 41 L-leucyl-tRNA(leu) + 22 L-lysyl-tRNA(lys) + 4 L-methionyl-tRNA(met) + 8 L-phenylalanyl-tRNA(phe) + 10 L-prolyl-tRNA(pro) + 16 L-seryl-tRNA(ser) + 12 L-threonyl-tRNA(thr) + 5 L-tryptophanyl-tRNA(trp) + 7 L-tyrosyl-tRNA(tyr) + 15 L-valyl-tRNA(val) → 801 ADP + apoA1 + 1061 H+ + 801 Pi + 23 tRNA(ala) + 17 tRNA(arg) + 5 tRNA(asn) + 16 tRNA(asp) + 19 tRNA(gln) + 30 tRNA(glu) + 11 tRNA(gly) + 6 tRNA(his) + 41 tRNA(leu) + 22 tRNA(lys) + 4 tRNA(met) + 8 tRNA(phe) + 10 tRNA(pro) + 16 tRNA(ser) + 12 tRNA(thr) + 5 tRNA(trp) + 7 tRNA(tyr) + 15 tRNA(val) in the cytosol. MAR05166 (EC 3.4.24.19), encoded by BMP1. Closed in the default model.
- 315 ATP + 5 glycyl-tRNA(gly) + 316 H2O + 8 L-alanyl-tRNA(ala) + 3 L-asparaginyl-tRNA(asn) + 7 L-aspartyl-tRNA(asp) + 5 L-cysteinyl-tRNA(cys) + 5 L-glutaminyl-tRNA(gln) + 10 L-glutamyl-tRNA(glu) + L-histidyl-tRNA(his) + 4 L-isoleucyl-tRNA(ile) + 6 L-leucyl-tRNA(leu) + 12 L-lysyl-tRNA(lys) + 3 L-methionyl-tRNA(met) + 9 L-phenylalanyl-tRNA(phe) + 3 L-prolyl-tRNA(pro) + 7 L-seryl-tRNA(ser) + 4 L-threonyl-tRNA(thr) + L-tryptophanyl-tRNA(trp) + L-tyrosyl-tRNA(tyr) + 11 L-valyl-tRNA(val) → 315 ADP + 415 H+ + 315 Pi + thioredoxin + 8 tRNA(ala) + 3 tRNA(asn) + 7 tRNA(asp) + 5 tRNA(cys) + 5 tRNA(gln) + 10 tRNA(glu) + 5 tRNA(gly) + tRNA(his) + 4 tRNA(ile) + 6 tRNA(leu) + 12 tRNA(lys) + 3 tRNA(met) + 9 tRNA(phe) + 3 tRNA(pro) + 7 tRNA(ser) + 4 tRNA(thr) + tRNA(trp) + tRNA(tyr) + 11 tRNA(val) in the cytosol. MAR05167, no gene assigned. PMID 14702039, 15164053, 16097034, 1874447, 1998498, 2176490, 2785919, 3170595. Closed in the default model.
- 498 ATP + 10 glycyl-tRNA(gly) + 499 H2O + 11 L-alanyl-tRNA(ala) + 9 L-arginyl-tRNA(arg) + 4 L-asparaginyl-tRNA(asn) + 12 L-aspartyl-tRNA(asp) + 3 L-cysteinyl-tRNA(cys) + 10 L-glutaminyl-tRNA(gln) + 6 L-glutamyl-tRNA(glu) + 3 L-histidyl-tRNA(his) + 9 L-isoleucyl-tRNA(ile) + 15 L-leucyl-tRNA(leu) + 11 L-lysyl-tRNA(lys) + 4 L-methionyl-tRNA(met) + 6 L-phenylalanyl-tRNA(phe) + 12 L-prolyl-tRNA(pro) + 8 L-seryl-tRNA(ser) + 12 L-threonyl-tRNA(thr) + 2 L-tryptophanyl-tRNA(trp) + 2 L-tyrosyl-tRNA(tyr) + 17 L-valyl-tRNA(val) → 498 ADP + 666 H+ + mitothioredoxin + 498 Pi + 11 tRNA(ala) + 9 tRNA(arg) + 4 tRNA(asn) + 12 tRNA(asp) + 3 tRNA(cys) + 10 tRNA(gln) + 6 tRNA(glu) + 10 tRNA(gly) + 3 tRNA(his) + 9 tRNA(ile) + 15 tRNA(leu) + 11 tRNA(lys) + 4 tRNA(met) + 6 tRNA(phe) + 12 tRNA(pro) + 8 tRNA(ser) + 12 tRNA(thr) + 2 tRNA(trp) + 2 tRNA(tyr) + 17 tRNA(val) in the cytosol. MAR05168, no gene assigned. PMID 10591208, 12032145, 12080052, 15461802, 15489334, 16195549. Closed in the default model.
- 855 ATP + 21 glycyl-tRNA(gly) + 856 H2O + 21 L-alanyl-tRNA(ala) + 20 L-arginyl-tRNA(arg) + 11 L-asparaginyl-tRNA(asn) + 10 L-aspartyl-tRNA(asp) + 5 L-cysteinyl-tRNA(cys) + 17 L-glutaminyl-tRNA(gln) + 22 L-glutamyl-tRNA(glu) + 6 L-histidyl-tRNA(his) + 10 L-isoleucyl-tRNA(ile) + 31 L-leucyl-tRNA(leu) + 19 L-lysyl-tRNA(lys) + 12 L-methionyl-tRNA(met) + 6 L-phenylalanyl-tRNA(phe) + 12 L-prolyl-tRNA(pro) + 20 L-seryl-tRNA(ser) + 12 L-threonyl-tRNA(thr) + 5 L-tryptophanyl-tRNA(trp) + 4 L-tyrosyl-tRNA(tyr) + 21 L-valyl-tRNA(val) → 855 ADP + 1147 H+ + 855 Pi + STAR + 21 tRNA(ala) + 20 tRNA(arg) + 11 tRNA(asn) + 10 tRNA(asp) + 5 tRNA(cys) + 17 tRNA(gln) + 22 tRNA(glu) + 21 tRNA(gly) + 6 tRNA(his) + 10 tRNA(ile) + 31 tRNA(leu) + 19 tRNA(lys) + 12 tRNA(met) + 6 tRNA(phe) + 12 tRNA(pro) + 20 tRNA(ser) + 12 tRNA(thr) + 5 tRNA(trp) + 4 tRNA(tyr) + 21 tRNA(val) in the cytosol. MAR05169, no gene assigned. Closed in the default model.
- 579 ATP + 13 glycyl-tRNA(gly) + 580 H2O + 10 L-alanyl-tRNA(ala) + 4 L-arginyl-tRNA(arg) + 3 L-asparaginyl-tRNA(asn) + 9 L-aspartyl-tRNA(asp) + 8 L-cysteinyl-tRNA(cys) + 4 L-glutaminyl-tRNA(gln) + 11 L-glutamyl-tRNA(glu) + 3 L-histidyl-tRNA(his) + 12 L-isoleucyl-tRNA(ile) + 28 L-leucyl-tRNA(leu) + 11 L-lysyl-tRNA(lys) + 4 L-methionyl-tRNA(met) + 5 L-phenylalanyl-tRNA(phe) + 19 L-prolyl-tRNA(pro) + 20 L-seryl-tRNA(ser) + 10 L-threonyl-tRNA(thr) + 3 L-tryptophanyl-tRNA(trp) + 4 L-tyrosyl-tRNA(tyr) + 12 L-valyl-tRNA(val) → 579 ADP + GM2A + 767 H+ + 579 Pi + 10 tRNA(ala) + 4 tRNA(arg) + 3 tRNA(asn) + 9 tRNA(asp) + 8 tRNA(cys) + 4 tRNA(gln) + 11 tRNA(glu) + 13 tRNA(gly) + 3 tRNA(his) + 12 tRNA(ile) + 28 tRNA(leu) + 11 tRNA(lys) + 4 tRNA(met) + 5 tRNA(phe) + 19 tRNA(pro) + 20 tRNA(ser) + 10 tRNA(thr) + 3 tRNA(trp) + 4 tRNA(tyr) + 12 tRNA(val) in the cytosol. MAR05170, no gene assigned. Closed in the default model.
- 975 ATP + 28 glycyl-tRNA(gly) + 976 H2O + 38 L-alanyl-tRNA(ala) + 23 L-arginyl-tRNA(arg) + 5 L-asparaginyl-tRNA(asn) + 14 L-aspartyl-tRNA(asp) + 6 L-cysteinyl-tRNA(cys) + 7 L-glutaminyl-tRNA(gln) + 15 L-glutamyl-tRNA(glu) + 10 L-histidyl-tRNA(his) + 6 L-isoleucyl-tRNA(ile) + 37 L-leucyl-tRNA(leu) + 14 L-lysyl-tRNA(lys) + 14 L-methionyl-tRNA(met) + 10 L-phenylalanyl-tRNA(phe) + 26 L-prolyl-tRNA(pro) + 25 L-seryl-tRNA(ser) + 10 L-threonyl-tRNA(thr) + 3 L-tryptophanyl-tRNA(trp) + 14 L-tyrosyl-tRNA(tyr) + 20 L-valyl-tRNA(val) → 975 ADP + apocytochrome-C + 1308 H+ + 975 Pi + 38 tRNA(ala) + 23 tRNA(arg) + 5 tRNA(asn) + 14 tRNA(asp) + 6 tRNA(cys) + 7 tRNA(gln) + 15 tRNA(glu) + 28 tRNA(gly) + 10 tRNA(his) + 6 tRNA(ile) + 37 tRNA(leu) + 14 tRNA(lys) + 14 tRNA(met) + 10 tRNA(phe) + 26 tRNA(pro) + 25 tRNA(ser) + 10 tRNA(thr) + 3 tRNA(trp) + 14 tRNA(tyr) + 20 tRNA(val) in the cytosol. MAR05171, no gene assigned. Closed in the default model.
- 1050 ATP + 18 glycyl-tRNA(gly) + 1051 H2O + 22 L-alanyl-tRNA(ala) + 12 L-arginyl-tRNA(arg) + 12 L-asparaginyl-tRNA(asn) + 26 L-aspartyl-tRNA(asp) + 6 L-cysteinyl-tRNA(cys) + 14 L-glutaminyl-tRNA(gln) + 15 L-glutamyl-tRNA(glu) + 9 L-histidyl-tRNA(his) + 12 L-isoleucyl-tRNA(ile) + 39 L-leucyl-tRNA(leu) + 18 L-lysyl-tRNA(lys) + 8 L-methionyl-tRNA(met) + 20 L-phenylalanyl-tRNA(phe) + 15 L-prolyl-tRNA(pro) + 31 L-seryl-tRNA(ser) + 25 L-threonyl-tRNA(thr) + 7 L-tryptophanyl-tRNA(trp) + 13 L-tyrosyl-tRNA(tyr) + 28 L-valyl-tRNA(val) → 1050 ADP + glycogenin + 1389 H+ + 1050 Pi + 22 tRNA(ala) + 12 tRNA(arg) + 12 tRNA(asn) + 26 tRNA(asp) + 6 tRNA(cys) + 14 tRNA(gln) + 15 tRNA(glu) + 18 tRNA(gly) + 9 tRNA(his) + 12 tRNA(ile) + 39 tRNA(leu) + 18 tRNA(lys) + 8 tRNA(met) + 20 tRNA(phe) + 15 tRNA(pro) + 31 tRNA(ser) + 25 tRNA(thr) + 7 tRNA(trp) + 13 tRNA(tyr) + 28 tRNA(val) in the cytosol. MAR05172, no gene assigned. PMID 10395894, 10721716, 15489334, 8602861, 8661012. Closed in the default model.
- 1425 ATP + 32 glycyl-tRNA(gly) + 1426 H2O + 34 L-alanyl-tRNA(ala) + 22 L-arginyl-tRNA(arg) + 20 L-asparaginyl-tRNA(asn) + 22 L-aspartyl-tRNA(asp) + 10 L-cysteinyl-tRNA(cys) + 13 L-glutaminyl-tRNA(gln) + 31 L-glutamyl-tRNA(glu) + 16 L-histidyl-tRNA(his) + 25 L-isoleucyl-tRNA(ile) + 38 L-leucyl-tRNA(leu) + 35 L-lysyl-tRNA(lys) + 7 L-methionyl-tRNA(met) + 21 L-phenylalanyl-tRNA(phe) + 20 L-prolyl-tRNA(pro) + 43 L-seryl-tRNA(ser) + 25 L-threonyl-tRNA(thr) + 9 L-tryptophanyl-tRNA(trp) + 17 L-tyrosyl-tRNA(tyr) + 35 L-valyl-tRNA(val) → 1425 ADP + 1904 H+ + LPL + 1425 Pi + 34 tRNA(ala) + 22 tRNA(arg) + 20 tRNA(asn) + 22 tRNA(asp) + 10 tRNA(cys) + 13 tRNA(gln) + 31 tRNA(glu) + 32 tRNA(gly) + 16 tRNA(his) + 25 tRNA(ile) + 38 tRNA(leu) + 35 tRNA(lys) + 7 tRNA(met) + 21 tRNA(phe) + 20 tRNA(pro) + 43 tRNA(ser) + 25 tRNA(thr) + 9 tRNA(trp) + 17 tRNA(tyr) + 35 tRNA(val) in the cytosol. MAR05174, no gene assigned. Closed in the default model.
- 0.6 alanine + 0.377 arginine + 0.2881 asparagine + 0.359 aspartate + 0.145 cysteine + 0.386 glutamate + 0.322 glutamine + 0.538 glycine + 0.143 histidine + 0.324 isoleucine + 0.564 leucine + 0.57 lysine + 0.138 methionine + 0.219 phenylalanine + 0.313 proline + 0.43 serine + 0.386 threonine + 0.044 tryptophan + 0.182 tyrosine + 0.416 valine → [protein] in the cytosol. PROTEIN_BS, no gene assigned. Closed in the default model.

Genes: ALB, SERPINA3, SERPINA1, APOB, APOC1, APOC2, APOC3, FGA, PLG, F2, TFRC, APOE, BMP1